AGORA2 Salmonella enterica subsp enterica serovar Enteritidis str 639672 50: Glycerophospholipid metabolism (part 1 of 2)
Organism: Salmonella enterica subsp enterica serovar Enteritidis str 639672 50
189 reactions and 26 genes.

1. 14-methyl-hexa-decanoyl-ACP[acyl-carrier-protein] transferase (AIHPDCOATA), EC 2.3.1.180
   14-methyl-hexa-decanoyl-ACP + CoA <-> acyl carrier protein + fa12coa,Anteiso-C17:0 CoA Anteisoheptadecanoyl-CoA  (cytosol)
   Genes: SEEE7250_RS41890

2. 2-methylbutanoyl-CoA[acyl-carrier-protein] transferase (2MBCOATA), EC 2.3.1.180
   2-methylbutanoyl-CoA(4-) + acyl carrier protein <-> 2-methylbutanoyl-ACP,2-methylbutyryl-ACP + CoA  (cytosol)
   Genes: SEEE7250_RS41890

3. 12-methyl-tetra-decanoyl-ACP[acyl-carrier-protein] transferase (AIPDCOATA), EC 2.3.1.180
   12-methyl-tetra-decanoyl-ACP + CoA <-> acyl carrier protein + fa4coa,Anteiso-C15:0 CoA Anteisopentadecanoyl-CoA  (cytosol)
   Genes: SEEE7250_RS41890

4. 2-methylpropionyl-CoA[acyl-carrier-protein] transferase (IBCOATA), EC 2.3.1.180
   acyl carrier protein + isobutyryl-CoA(4-) <-> 2-methylpropionyl-ACP,isobutyryl-ACP + CoA  (cytosol)
   Genes: SEEE7250_RS41890

5. 14-methyl-pentadecanoyl-ACP[acyl-carrier-protein] transferase (IHDCOATA), EC 2.3.1.180
   14-methyl-pentadecanoyl-ACP + CoA <-> acyl carrier protein + fa6coa,Iso-C16:0 CoA Isohexadecanoyl-CoA  (cytosol)
   Genes: SEEE7250_RS41890

6. 15-methyl-hexa-decanoyl-ACP[acyl-carrier-protein] transferase (IHPDCOATA), EC 2.3.1.180
   15-methyl-hexa-decanoyl-ACP + CoA <-> acyl carrier protein + fa11coa, Iso-C17:0 CoA Isoheptadecanoyl-CoA  (cytosol)
   Genes: SEEE7250_RS41890

7. 13-methyl-tetra-decanoyl-ACP[acyl-carrier-protein] transferase (IPDCOATA), EC 2.3.1.180
   13-methyl-tetra-decanoyl-ACP + CoA <-> acyl carrier protein + fa3coa,Iso-C15:0 CoA Isopentadecanoyl-CoA  (cytosol)
   Genes: SEEE7250_RS41890

8. 12-methyl-tridecanoyl-ACP[acyl-carrier-protein] transferase (ITDCOATA), EC 2.3.1.180
   12-methyl-tridecanoyl-ACP + CoA <-> acyl carrier protein + fa1coa,Iso-C14:0 CoA Isotetradecanoyl-CoA  (cytosol)
   Genes: SEEE7250_RS41890

9. 3-methylbutanoyl-CoA[acyl-carrier-protein] transferase (IVCOATA), EC 2.3.1.180
   acyl carrier protein + Isovaleryl-CoA <-> 3-methylbutanoyl-ACP,isovaleryl-ACP + CoA  (cytosol)
   Genes: SEEE7250_RS41890

10. hexadecanoyl-ACP[acyl-carrier-protein] transferase (PMTCOATA), EC 2.3.1.180
   CoA + Palmitoyl-ACP (n-C16:0ACP) <-> acyl carrier protein + Palmitoyl-CoA (n-C16:0CoA)  (cytosol)
   Genes: SEEE7250_RS41890

11. stearyl-ACP[acyl-carrier-protein] transferase (STCOATA), EC 2.3.1.180
   CoA + Octadecanoyl-ACP (n-C18:0ACP) <-> acyl carrier protein + Stearoyl-CoA (n-C18:0CoA)  (cytosol)
   Genes: SEEE7250_RS41890

12. tetradecanoyl-ACP[acyl-carrier-protein] transferase (TDCOATA), EC 2.3.1.180
   CoA + Myristoyl-ACP (n-C14:0ACP) <-> acyl carrier protein + Tetradecanoyl-CoA (n-C14:0CoA)  (cytosol)
   Genes: SEEE7250_RS41890

13. myristoyl-1-acylglycerol-3-phosphate O-acyltransferase (ACOAAGPAT140), EC 2.3.1.51
   1-tetradecanoyl-sn-glycerol 3-phosphate + Tetradecanoyl-CoA (n-C14:0CoA) -> CoA + 1,2-ditetradecanoyl-sn-glycerol 3-phosphate  (cytosol)
   Genes: SEEE7250_RS36235

14. CDP-diacylglycerol synthetase (n-C14:0) (DASYN140), EC 2.7.7.41
   CTP + H+ + 1,2-ditetradecanoyl-sn-glycerol 3-phosphate -> CDP-1,2-ditetradecanoylglycerol + Diphosphate  (cytosol)
   Genes: SEEE7250_RS26960

15. CDP-Diacylglycerol pyrophostatase (n-C14:0) (CDAPPA140), EC 3.6.1.26
   CDP-1,2-ditetradecanoylglycerol + H2O -> CMP + 2 H+ + 1,2-ditetradecanoyl-sn-glycerol 3-phosphate  (cytosol)
   Genes: SEEE7250_RS40250

16. Phosphatidylglycerol synthase (n-C14:0) (PGSA140), EC 2.7.8.5
   CDP-1,2-ditetradecanoylglycerol + Glycerol 3-phosphate -> CMP + H+ + Phosphatidylglycerophosphate (ditetradecanoyl, n-C14:0)  (cytosol)
   Genes: SEEE7250_RS45015

17. phosphatidylglycerol phosphate phosphatase (n-C14:0) (PGPP140), EC 3.1.3.27
   H2O + Phosphatidylglycerophosphate (ditetradecanoyl, n-C14:0) -> Phosphatidylglycerol (ditetradecanoyl, n-C14:0) + phosphate  (cytosol)
   Genes: SEEE7250_RS32195 or SEEE7250_RS26310

18. myristoyl-cardiolipin synthase (CLPNS140), EC 2.7.8.-
   2 Phosphatidylglycerol (ditetradecanoyl, n-C14:0) <-> cardiolipin (tetratetradecanoyl, n-C14:0) + Glycerol  (cytosol)
   Genes: SEEE7250_RS26450 or SEEE7250_RS33140

19. palmitoyl-cardiolipin synthase (CLPNS160), EC 2.7.8.-
   2 Phosphatidylglycerol (dihexadecanoyl, n-C16:0) <-> cardiolipin (tetrahexadecanoyl, n-C16:0) + Glycerol  (cytosol)
   Genes: SEEE7250_RS33140 or SEEE7250_RS26450

20. stearoyl-cardiolipin synthase (CLPNS180), EC 2.7.8.-
   2 Phosphatidylglycerol (dioctadecanoyl, n-C18:0) <-> cardiolipin (tetraoctadecanoyl, n-C18:0) + Glycerol  (cytosol)
   Genes: SEEE7250_RS26450 or SEEE7250_RS33140

21. anteisopentadecanoyl-cardiolipin synthase (CLPNSAI15), EC 2.7.8.-
   2 Phosphatidylglycerol (12-methyl-tetradecanoyl, anteiso-C15) <-> cardiolipin (12-methyl-tetradecanoyl, anteiso-C15) + Glycerol  (cytosol)
   Genes: SEEE7250_RS33140 or SEEE7250_RS26450

22. anteisoheptadecanoyl-cardiolipin synthase (CLPNSAI17), EC 2.7.8.-
   2 Phosphatidylglycerol (14-methyl-hexadecanoyl, anteiso-C17) <-> cardiolipin (14-methyl-hexadecanoyl, anteiso-C17) + Glycerol  (cytosol)
   Genes: SEEE7250_RS33140 or SEEE7250_RS26450

23. isotetradecanoyl-cardiolipin synthase (CLPNSI14), EC 2.7.8.-
   2 Phosphatidylglycerol (12-methyltridecanoyl, iso-C14) <-> cardiolipin (12-methyl-tridecanoyl, iso-C14) + Glycerol  (cytosol)
   Genes: SEEE7250_RS33140 or SEEE7250_RS26450

24. isopentadecanoyl-cardiolipin synthase (CLPNSI15), EC 2.7.8.-
   2 Phosphatidylglycerol (13-methyltetradecanoyl, iso-C15) <-> cardiolipin (13-methyl-tetradecanoyl, iso-C15) + Glycerol  (cytosol)
   Genes: SEEE7250_RS33140 or SEEE7250_RS26450

25. isohexadecanoyl-cardiolipin synthase (CLPNSI16), EC 2.7.8.-
   2 Phosphatidylglycerol (14-methylpentadecanoyl, iso-C16) <-> cardiolipin (14-methyl-pentadecanoyl, iso-C16) + Glycerol  (cytosol)
   Genes: SEEE7250_RS26450 or SEEE7250_RS33140

26. isoheptadecanoyl-cardiolipin synthase (CLPNSI17), EC 2.7.8.-
   2 Phosphatidylglycerol (15-methyl-hexadecanoyl, iso-C17) <-> cardiolipin (15-methyl-hexadecanoyl, iso-C17) + Glycerol  (cytosol)
   Genes: SEEE7250_RS26450 or SEEE7250_RS33140

27. Glycerol dehydrogenase (GLYCDx), EC 1.1.1.6
   Glycerol + NAD+ -> glycerone + H+ + NADH  (cytosol)
   Genes: SEEE7250_RS40470 or SEEE7250_RS34285 or SEEE7250_RS31360

28. Glycerol Kinase (GLYK), EC 2.7.1.30
   ATP + Glycerol -> ADP + Glycerol 3-phosphate + H+  (cytosol)
   Genes: SEEE7250_RS40350

29. glycerol-3-phosphate acyltransferase (C12:0) (G3PAT120), EC 2.3.1.15
   Dodecanoyl-ACP (n-C12:0ACP) + Glycerol 3-phosphate -> 1-acyl-sn-glycerol 3-phosphate(2-) + acyl carrier protein  (cytosol)
   Genes: SEEE7250_RS30815 or (SEEE7250_RS41900 and SEEE7250_RS36400)

30. 1-tetradecanoyl-sn-glycerol 3-phosphate O-acyltransferase (n-C12:0) (AGPAT120), EC 2.3.1.51
   1-acyl-sn-glycerol 3-phosphate(2-) + Dodecanoyl-ACP (n-C12:0ACP) -> acyl carrier protein + 1,2-didodecanoyl-sn-glycerol 3-phosphate  (cytosol)
   Genes: SEEE7250_RS36235

31. CDP-diacylglycerol synthetase (n-C12:0) (DASYN120), EC 2.7.7.41
   CTP + H+ + 1,2-didodecanoyl-sn-glycerol 3-phosphate -> CDP-1,2-didodecanoylglycerol + Diphosphate  (cytosol)
   Genes: SEEE7250_RS26960

32. CDP-Diacylglycerol pyrophostatase (n-C12:0) (CDAPPA120), EC 3.6.1.26
   CDP-1,2-didodecanoylglycerol + H2O -> CMP + 2 H+ + 1,2-didodecanoyl-sn-glycerol 3-phosphate  (cytosol)
   Genes: SEEE7250_RS40250

33. Phosphatidylglycerol synthase (n-C12:0) (PGSA120), EC 2.7.8.5
   CDP-1,2-didodecanoylglycerol + Glycerol 3-phosphate -> CMP + H+ + Phosphatidylglycerophosphate (didodecanoyl, n-C12:0)  (cytosol)
   Genes: SEEE7250_RS45015

34. phosphatidylglycerol phosphate phosphatase (n-C14:0) (PGPP120), EC 3.1.3.27
   H2O + Phosphatidylglycerophosphate (didodecanoyl, n-C12:0) -> Phosphatidylglycerol (didodecanoyl, n-C12:0) + phosphate  (cytosol)
   Genes: SEEE7250_RS32195 or SEEE7250_RS26310

35. Phosphatidylserine syntase (n-C12:0) (PSSA120), EC 2.7.8.8
   CDP-1,2-didodecanoylglycerol + L-serine -> CMP + H+ + phosphatidylserine (didodecanoyl, n-C12:0)  (cytosol)
   Genes: SEEE7250_RS38175

36. Phosphatidylserine decarboxylase (n-C12:0) (PSD120), EC 4.1.1.65
   H+ + phosphatidylserine (didodecanoyl, n-C12:0) -> CO2 + phosphatidylethanolamine (didodecanoyl, n-C12:0)  (cytosol)
   Genes: SEEE7250_RS30285

37. Lysophospholipase L1 (2-acylglycerophosphotidate, n-C12:0) (LPLIPAL1A120), EC 3.1.1.5
   1-acyl-sn-glycerol 3-phosphate(2-) + H2O -> laurate + Glycerol 3-phosphate + H+  (cytosol)
   Genes: SEEE7250_RS37450

38. glycerol-3-phosphate acyltransferase (C14:0) (G3PAT140), EC 2.3.1.15
   Glycerol 3-phosphate + Myristoyl-ACP (n-C14:0ACP) -> 1-tetradecanoyl-sn-glycerol 3-phosphate + acyl carrier protein  (cytosol)
   Genes: SEEE7250_RS30815 or (SEEE7250_RS41900 and SEEE7250_RS36400)

39. 1-tetradecanoyl-sn-glycerol 3-phosphate O-acyltransferase (n-C14:0) (AGPAT140), EC 2.3.1.51
   1-tetradecanoyl-sn-glycerol 3-phosphate + Myristoyl-ACP (n-C14:0ACP) -> acyl carrier protein + 1,2-ditetradecanoyl-sn-glycerol 3-phosphate  (cytosol)
   Genes: SEEE7250_RS36235

40. Lysophospholipase L1 (2-acylglycerophosphotidate, n-C14:0) (LPLIPAL1A140), EC 3.1.1.5
   1-tetradecanoyl-sn-glycerol 3-phosphate + H2O -> Glycerol 3-phosphate + H+ + tetradecanoate (n-C14:0)  (cytosol)
   Genes: SEEE7250_RS37450

41. glycerol-3-phosphate acyltransferase (C14:1) (G3PAT141), EC 2.3.1.15
   Glycerol 3-phosphate + cis-tetradec-7-enoyl-[acyl-carrier protein] (n-C14:1) -> 1-tetradec-7-enoyl-sn-glycerol 3-phosphate + acyl carrier protein  (cytosol)
   Genes: SEEE7250_RS30815 or (SEEE7250_RS36400 and SEEE7250_RS41900)

42. 1-tetradec-7-enoyl-sn-glycerol 3-phosphate O-acyltransferase (n-C14:1) (AGPAT141), EC 2.3.1.51
   1-tetradec-7-enoyl-sn-glycerol 3-phosphate + cis-tetradec-7-enoyl-[acyl-carrier protein] (n-C14:1) -> acyl carrier protein + 1,2-ditetradec-7-enoyl-sn-glycerol 3-phosphate  (cytosol)
   Genes: SEEE7250_RS36235

43. CDP-diacylglycerol synthetase (n-C14:1) (DASYN141), EC 2.7.7.41
   CTP + H+ + 1,2-ditetradec-7-enoyl-sn-glycerol 3-phosphate -> CDP-1,2-ditetradec-7-enoylglycerol + Diphosphate  (cytosol)
   Genes: SEEE7250_RS26960

44. CDP-Diacylglycerol pyrophostatase (n-C14:1) (CDAPPA141), EC 3.6.1.26
   CDP-1,2-ditetradec-7-enoylglycerol + H2O -> CMP + 2 H+ + 1,2-ditetradec-7-enoyl-sn-glycerol 3-phosphate  (cytosol)
   Genes: SEEE7250_RS40250

45. Phosphatidylglycerol synthase (n-C14:1) (PGSA141), EC 2.7.8.5
   CDP-1,2-ditetradec-7-enoylglycerol + Glycerol 3-phosphate -> CMP + H+ + Phosphatidylglycerophosphate (ditetradec-7-enoyl, n-C14:1)  (cytosol)
   Genes: SEEE7250_RS45015

46. phosphatidylglycerol phosphate phosphatase (n-C14:1) (PGPP141), EC 3.1.3.27
   H2O + Phosphatidylglycerophosphate (ditetradec-7-enoyl, n-C14:1) -> Phosphatidylglycerol (ditetradec-7-enoyl, n-C14:1) + phosphate  (cytosol)
   Genes: SEEE7250_RS32195 or SEEE7250_RS26310

47. Phosphatidylserine syntase (n-C14:1) (PSSA141), EC 2.7.8.8
   CDP-1,2-ditetradec-7-enoylglycerol + L-serine -> CMP + H+ + phosphatidylserine (ditetradec-7-enoyl, n-C14:1)  (cytosol)
   Genes: SEEE7250_RS38175

48. Phosphatidylserine decarboxylase (n-C14:1) (PSD141), EC 4.1.1.65
   H+ + phosphatidylserine (ditetradec-7-enoyl, n-C14:1) -> CO2 + phosphatidylethanolamine (ditetradec-7-enoyl, n-C14:1)  (cytosol)
   Genes: SEEE7250_RS30285

49. Lysophospholipase L1 (2-acylglycerophosphotidate, n-C14:1) (LPLIPAL1A141), EC 3.1.1.5
   1-tetradec-7-enoyl-sn-glycerol 3-phosphate + H2O -> Glycerol 3-phosphate + H+ + tetradecenoate (n-C14:1)  (cytosol)
   Genes: SEEE7250_RS37450

50. glycerol-3-phosphate acyltransferase (C16:0) (G3PAT160), EC 2.3.1.15
   Glycerol 3-phosphate + Palmitoyl-ACP (n-C16:0ACP) -> 1-hexadecanoyl-sn-glycerol 3-phosphate + acyl carrier protein  (cytosol)
   Genes: SEEE7250_RS30815 or (SEEE7250_RS36400 and SEEE7250_RS41900)

51. palmitoyl-1-acylglycerol-3-phosphate O-acyltransferase (ACOAAGPAT160), EC 2.3.1.51
   1-hexadecanoyl-sn-glycerol 3-phosphate + Palmitoyl-CoA (n-C16:0CoA) -> CoA + 1,2-dihexadecanoyl-sn-glycerol 3-phosphate  (cytosol)
   Genes: SEEE7250_RS36235

52. CDP-diacylglycerol synthetase (n-C16:0) (DASYN160), EC 2.7.7.41
   CTP + H+ + 1,2-dihexadecanoyl-sn-glycerol 3-phosphate -> CDP-1,2-dihexadecanoylglycerol + Diphosphate  (cytosol)
   Genes: SEEE7250_RS26960

53. CDP-Diacylglycerol pyrophostatase (n-C16:0) (CDAPPA160), EC 3.6.1.26
   CDP-1,2-dihexadecanoylglycerol + H2O -> CMP + 2 H+ + 1,2-dihexadecanoyl-sn-glycerol 3-phosphate  (cytosol)
   Genes: SEEE7250_RS40250

54. Phosphatidylglycerol synthase (n-C16:0) (PGSA160), EC 2.7.8.5
   CDP-1,2-dihexadecanoylglycerol + Glycerol 3-phosphate -> CMP + H+ + Phosphatidylglycerophosphate (dihexadecanoyl, n-C16:0)  (cytosol)
   Genes: SEEE7250_RS45015

55. phosphatidylglycerol phosphate phosphatase (n-C16:0) (PGPP160), EC 3.1.3.27
   H2O + Phosphatidylglycerophosphate (dihexadecanoyl, n-C16:0) -> Phosphatidylglycerol (dihexadecanoyl, n-C16:0) + phosphate  (cytosol)
   Genes: SEEE7250_RS32195 or SEEE7250_RS26310

56. Phosphatidylserine syntase (n-C16:0) (PSSA160), EC 2.7.8.8
   CDP-1,2-dihexadecanoylglycerol + L-serine -> CMP + H+ + phosphatidylserine (dihexadecanoyl, n-C16:0)  (cytosol)
   Genes: SEEE7250_RS38175

57. Phosphatidylserine decarboxylase (n-C16:0) (PSD160), EC 4.1.1.65
   H+ + phosphatidylserine (dihexadecanoyl, n-C16:0) -> CO2 + phosphatidylethanolamine (dihexadecanoyl, n-C16:0)  (cytosol)
   Genes: SEEE7250_RS30285

58. 1-hexadecanoyl-sn-glycerol 3-phosphate O-acyltransferase (n-C16:0) (AGPAT160), EC 2.3.1.51
   1-hexadecanoyl-sn-glycerol 3-phosphate + Palmitoyl-ACP (n-C16:0ACP) -> acyl carrier protein + 1,2-dihexadecanoyl-sn-glycerol 3-phosphate  (cytosol)
   Genes: SEEE7250_RS36235

59. Lysophospholipase L1 (2-acylglycerophosphotidate, n-C16:0) (LPLIPAL1A160), EC 3.1.1.5
   1-hexadecanoyl-sn-glycerol 3-phosphate + H2O -> Glycerol 3-phosphate + H+ + Hexadecanoate (n-C16:0)  (cytosol)
   Genes: SEEE7250_RS37450

60. glycerol-3-phosphate acyltransferase (C16:1) (G3PAT161), EC 2.3.1.15
   Glycerol 3-phosphate + cis-hexadec-9-enoyl-[acyl-carrier protein] (n-C16:1) -> 1-hexadec-9-enoyl-sn-glycerol 3-phosphate + acyl carrier protein  (cytosol)
   Genes: SEEE7250_RS30815 or (SEEE7250_RS41900 and SEEE7250_RS36400)

61. 1-hexadec-7-enoyl-sn-glycerol 3-phosphate O-acyltransferase (n-C16:1) (AGPAT161), EC 2.3.1.51
   1-hexadec-9-enoyl-sn-glycerol 3-phosphate + cis-hexadec-9-enoyl-[acyl-carrier protein] (n-C16:1) -> acyl carrier protein + 1,2-dihexadec-9-enoyl-sn-glycerol 3-phosphate  (cytosol)
   Genes: SEEE7250_RS36235

62. CDP-diacylglycerol synthetase (n-C16:1) (DASYN161), EC 2.7.7.41
   CTP + H+ + 1,2-dihexadec-9-enoyl-sn-glycerol 3-phosphate -> CDP-1,2-dihexadec-9-enoylglycerol + Diphosphate  (cytosol)
   Genes: SEEE7250_RS26960

63. CDP-Diacylglycerol pyrophostatase (n-C16:1) (CDAPPA161), EC 3.6.1.26
   CDP-1,2-dihexadec-9-enoylglycerol + H2O -> CMP + 2 H+ + 1,2-dihexadec-9-enoyl-sn-glycerol 3-phosphate  (cytosol)
   Genes: SEEE7250_RS40250

64. Phosphatidylglycerol synthase (n-C16:1) (PGSA161), EC 2.7.8.5
   CDP-1,2-dihexadec-9-enoylglycerol + Glycerol 3-phosphate -> CMP + H+ + Phosphatidylglycerophosphate (dihexadec-9-enoyl, n-C16:1)  (cytosol)
   Genes: SEEE7250_RS45015

65. phosphatidylglycerol phosphate phosphatase (n-C16:1) (PGPP161), EC 3.1.3.27
   H2O + Phosphatidylglycerophosphate (dihexadec-9-enoyl, n-C16:1) -> Phosphatidylglycerol (dihexadec-9-enoyl, n-C16:1) + phosphate  (cytosol)
   Genes: SEEE7250_RS32195 or SEEE7250_RS26310

66. Phosphatidylserine syntase (n-C16:1) (PSSA161), EC 2.7.8.8
   CDP-1,2-dihexadec-9-enoylglycerol + L-serine -> CMP + H+ + phosphatidylserine (dihexadec-9-enoyl, n-C16:1)  (cytosol)
   Genes: SEEE7250_RS38175

67. Phosphatidylserine decarboxylase (n-C16:1) (PSD161), EC 4.1.1.65
   H+ + phosphatidylserine (dihexadec-9-enoyl, n-C16:1) -> CO2 + phosphatidylethanolamine (dihexadec-9enoyl, n-C16:1)  (cytosol)
   Genes: SEEE7250_RS30285

68. Lysophospholipase L1 (2-acylglycerophosphotidate, n-C16:1) (LPLIPAL1A161), EC 3.1.1.5
   1-hexadec-9-enoyl-sn-glycerol 3-phosphate + H2O -> Glycerol 3-phosphate + H+ + Hexadecenoate (n-C16:1)  (cytosol)
   Genes: SEEE7250_RS37450

69. glycerol-3-phosphate acyltransferase (C18:0) (G3PAT180), EC 2.3.1.15
   Glycerol 3-phosphate + Octadecanoyl-ACP (n-C18:0ACP) -> 1-octadecanoyl-sn-glycerol 3-phosphate + acyl carrier protein  (cytosol)
   Genes: SEEE7250_RS30815 or (SEEE7250_RS36400 and SEEE7250_RS41900)

70. stearoyl-1-acylglycerol-3-phosphate O-acyltransferase (ACOAAGPAT180), EC 2.3.1.51
   1-octadecanoyl-sn-glycerol 3-phosphate + Stearoyl-CoA (n-C18:0CoA) -> CoA + 1,2-dioctadecanoyl-sn-glycerol 3-phosphate  (cytosol)
   Genes: SEEE7250_RS36235

71. CDP-diacylglycerol synthetase (n-C18:0) (DASYN180), EC 2.7.7.41
   CTP + H+ + 1,2-dioctadecanoyl-sn-glycerol 3-phosphate -> CDP-1,2-dioctadecanoylglycerol + Diphosphate  (cytosol)
   Genes: SEEE7250_RS26960

72. CDP-Diacylglycerol pyrophostatase (n-C18:0) (CDAPPA180), EC 3.6.1.26
   CDP-1,2-dioctadecanoylglycerol + H2O -> CMP + 2 H+ + 1,2-dioctadecanoyl-sn-glycerol 3-phosphate  (cytosol)
   Genes: SEEE7250_RS40250

73. Phosphatidylglycerol synthase (n-C18:0) (PGSA180), EC 2.7.8.5
   CDP-1,2-dioctadecanoylglycerol + Glycerol 3-phosphate -> CMP + H+ + Phosphatidylglycerophosphate (dioctadecanoyl, n-C18:0)  (cytosol)
   Genes: SEEE7250_RS45015

74. phosphatidylglycerol phosphate phosphatase (n-C18:0) (PGPP180), EC 3.1.3.27
   H2O + Phosphatidylglycerophosphate (dioctadecanoyl, n-C18:0) -> Phosphatidylglycerol (dioctadecanoyl, n-C18:0) + phosphate  (cytosol)
   Genes: SEEE7250_RS32195 or SEEE7250_RS26310

75. Phosphatidylserine syntase (n-C18:0) (PSSA180), EC 2.7.8.8
   CDP-1,2-dioctadecanoylglycerol + L-serine -> CMP + H+ + phosphatidylserine (dioctadecanoyl, n-C18:0)  (cytosol)
   Genes: SEEE7250_RS38175

76. Phosphatidylserine decarboxylase (n-C18:0) (PSD180), EC 4.1.1.65
   H+ + phosphatidylserine (dioctadecanoyl, n-C18:0) -> CO2 + phosphatidylethanolamine (dioctadecanoyl, n-C18:0)  (cytosol)
   Genes: SEEE7250_RS30285

77. 1-octadecanoyl-sn-glycerol 3-phosphate O-acyltransferase (n-C18:0) (AGPAT180), EC 2.3.1.51
   1-octadecanoyl-sn-glycerol 3-phosphate + Octadecanoyl-ACP (n-C18:0ACP) -> acyl carrier protein + 1,2-dioctadecanoyl-sn-glycerol 3-phosphate  (cytosol)
   Genes: SEEE7250_RS36235

78. Lysophospholipase L1 (2-acylglycerophosphotidate, n-C18:0) (LPLIPAL1A180), EC 3.1.1.5
   1-octadecanoyl-sn-glycerol 3-phosphate + H2O -> Glycerol 3-phosphate + H+ + octadecanoate (n-C18:0)  (cytosol)
   Genes: SEEE7250_RS37450

79. glycerol-3-phosphate acyltransferase (C18:1) (G3PAT181), EC 2.3.1.15
   Glycerol 3-phosphate + cis-octadec-11-enoyl-[acyl-carrier protein] (n-C18:1) -> 1-octadec-11-enoyl-sn-glycerol 3-phosphate + acyl carrier protein  (cytosol)
   Genes: SEEE7250_RS30815 or (SEEE7250_RS41900 and SEEE7250_RS36400)

80. 1-octadec-7-enoyl-sn-glycerol 3-phosphate O-acyltransferase (n-C18:1) (AGPAT181), EC 2.3.1.51
   1-octadec-11-enoyl-sn-glycerol 3-phosphate + cis-octadec-11-enoyl-[acyl-carrier protein] (n-C18:1) -> acyl carrier protein + 1,2-dioctadec-11-enoyl-sn-glycerol 3-phosphate  (cytosol)
   Genes: SEEE7250_RS36235

81. CDP-diacylglycerol synthetase (n-C18:1) (DASYN181), EC 2.7.7.41
   CTP + H+ + 1,2-dioctadec-11-enoyl-sn-glycerol 3-phosphate -> CDP-1,2-dioctadec-11-enoylglycerol + Diphosphate  (cytosol)
   Genes: SEEE7250_RS26960

82. CDP-Diacylglycerol pyrophostatase (n-C18:1) (CDAPPA181), EC 3.6.1.26
   CDP-1,2-dioctadec-11-enoylglycerol + H2O -> CMP + 2 H+ + 1,2-dioctadec-11-enoyl-sn-glycerol 3-phosphate  (cytosol)
   Genes: SEEE7250_RS40250

83. Phosphatidylglycerol synthase (n-C18:1) (PGSA181), EC 2.7.8.5
   CDP-1,2-dioctadec-11-enoylglycerol + Glycerol 3-phosphate -> CMP + H+ + Phosphatidylglycerophosphate (dioctadec-11-enoyl, n-C18:1)  (cytosol)
   Genes: SEEE7250_RS45015

84. phosphatidylglycerol phosphate phosphatase (n-C18:1) (PGPP181), EC 3.1.3.27
   H2O + Phosphatidylglycerophosphate (dioctadec-11-enoyl, n-C18:1) -> Phosphatidylglycerol (dioctadec-11-enoyl, n-C18:1) + phosphate  (cytosol)
   Genes: SEEE7250_RS32195 or SEEE7250_RS26310

85. Phosphatidylserine syntase (n-C18:1) (PSSA181), EC 2.7.8.8
   CDP-1,2-dioctadec-11-enoylglycerol + L-serine -> CMP + H+ + phosphatidylserine (dioctadec-11-enoyl, n-C18:1)  (cytosol)
   Genes: SEEE7250_RS38175

86. Phosphatidylserine decarboxylase (n-C18:1) (PSD181), EC 4.1.1.65
   H+ + phosphatidylserine (dioctadec-11-enoyl, n-C18:1) -> CO2 + phosphatidylethanolamine (dioctadec-11-enoyl, n-C18:1)  (cytosol)
   Genes: SEEE7250_RS30285

87. Lysophospholipase L1 (2-acylglycerophosphotidate, n-C18:1) (LPLIPAL1A181), EC 3.1.1.5
   1-octadec-11-enoyl-sn-glycerol 3-phosphate + H2O -> Glycerol 3-phosphate + H+ + octadecenoate (n-C18:1)  (cytosol)
   Genes: SEEE7250_RS37450

88. anteisopentadecanoyl-glycerol-3-phosphate O-acyltransferase (G3PATAI15), EC 2.3.1.15
   fa4coa,Anteiso-C15:0 CoA Anteisopentadecanoyl-CoA + Glycerol 3-phosphate + H+ -> 1-anteisopentadecanoyl-sn-glycerol 3-phosphate (12-methyl-tetradecanoyl, anteiso-C15) + CoA  (cytosol)
   Genes: SEEE7250_RS30815 or (SEEE7250_RS41900 and SEEE7250_RS36400)

89. anteisopentadecanoyl-1-acylglycerol-3-phosphate O-acyltransferase (ACOAAGPATAI15), EC 2.3.1.51
   1-anteisopentadecanoyl-sn-glycerol 3-phosphate (12-methyl-tetradecanoyl, anteiso-C15) + fa4coa,Anteiso-C15:0 CoA Anteisopentadecanoyl-CoA -> CoA + H+ + 1,2-dianteisopentadecanoyl-sn-glycerol 3-phosphate (12-methyl-tetradecanoyl, anteiso-C15)  (cytosol)
   Genes: SEEE7250_RS36235

90. anteisopentadecanoyl-phosphatidate cytidylyltransferase (DASYNAI15), EC 2.7.7.41
   CTP + H+ + 1,2-dianteisopentadecanoyl-sn-glycerol 3-phosphate (12-methyl-tetradecanoyl, anteiso-C15) -> CDP-1,2-dianteisopentadecanoylglycerol (12-methyl-tetradecanoyl, anteiso-C15) + Diphosphate  (cytosol)
   Genes: SEEE7250_RS26960

91. anteisopentadecanoyl-CDPdiacylglycerolsn-glycerol-3-phosphate 3-phosphatidyltransferase (PGSAAI15), EC 2.7.8.5
   CDP-1,2-dianteisopentadecanoylglycerol (12-methyl-tetradecanoyl, anteiso-C15) + Glycerol 3-phosphate -> CMP + H+ + Phosphatidylglycerophosphate (12-methyl-tetradecanoyl, anteiso-C15)  (cytosol)
   Genes: SEEE7250_RS45015

92. anteisopentadecanoyl-Phosphatidylglycerophosphate phosphohydrolase (PGPPAI15), EC 3.1.3.27
   H2O + Phosphatidylglycerophosphate (12-methyl-tetradecanoyl, anteiso-C15) -> Phosphatidylglycerol (12-methyl-tetradecanoyl, anteiso-C15) + phosphate  (cytosol)
   Genes: SEEE7250_RS32195 or SEEE7250_RS26310

93. anteisopentadecanoyl-CDPdiacylglycerol-serine O-phosphatidyltransferase (PSSAAI15), EC 2.7.8.8
   CDP-1,2-dianteisopentadecanoylglycerol (12-methyl-tetradecanoyl, anteiso-C15) + L-serine -> CMP + H+ + Phosphatidylserine (12-methyl-tetradecanoyl, anteiso-C15)  (cytosol)
   Genes: SEEE7250_RS38175

94. anteisopentadecanoyl-phosphatidylserine decarboxylase (PSDAI15), EC 4.1.1.65
   H+ + Phosphatidylserine (12-methyl-tetradecanoyl, anteiso-C15) -> CO2 + Phosphatidylethanolamine (12-methyl-tetradecanoyl, anteiso-C15)  (cytosol)
   Genes: SEEE7250_RS30285

95. anteisoheptadecanoyl-glycerol-3-phosphate O-acyltransferase (G3PATAI17), EC 2.3.1.15
   fa12coa,Anteiso-C17:0 CoA Anteisoheptadecanoyl-CoA + Glycerol 3-phosphate -> 1-anteisoheptadecanoyl-sn-glycerol 3-phosphate (14-methyl-hexadecanoyl, anteiso-C17) + CoA  (cytosol)
   Genes: SEEE7250_RS30815 or (SEEE7250_RS41900 and SEEE7250_RS36400)

96. anteisoheptadecanoyl-1-acylglycerol-3-phosphate O-acyltransferase (ACOAAGPATAI17), EC 2.3.1.51
   1-anteisoheptadecanoyl-sn-glycerol 3-phosphate (14-methyl-hexadecanoyl, anteiso-C17) + fa12coa,Anteiso-C17:0 CoA Anteisoheptadecanoyl-CoA -> CoA + 1,2-dianteisoheptadecanoyl-sn-glycerol 3-phosphate (14-methyl-hexadecanoyl, anteiso-C17)  (cytosol)
   Genes: SEEE7250_RS36235

97. anteisoheptadecanoyl-phosphatidate cytidylyltransferase (DASYNAI17), EC 2.7.7.41
   CTP + H+ + 1,2-dianteisoheptadecanoyl-sn-glycerol 3-phosphate (14-methyl-hexadecanoyl, anteiso-C17) -> CDP-1,2-dianteisoheptadecanoylglycerol (14-methyl-hexadecanoyl, anteiso-C17) + Diphosphate  (cytosol)
   Genes: SEEE7250_RS26960